Path2Models BMID000000140431: Nitrotoluene degradation
Organism: Hydrogenobaculum sp. SN
1 reaction and 9 genes.
The model assigns no subsystems; reactions are grouped by the KEGG pathway of their KEGG reaction, so a group may be only a fragment of its pathway. Arrows are two-way because the pipeline did not curate directions.

1. R08034 (MNXR17778_i), EC 1.12.7.2, 1.12.99.6, 1.2.7.1, 1.2.7.4, 1.2.99.2, 2.1.1.245
   2,4-Diamino-6-nitrotoluene ⇌ 2,4-Diamino-6-hydroxylaminotoluene  (intracellular)
   Genes: HydSN_0044 or HydSN_0045 or HydSN_0046 or HydSN_0047 or HydSN_1657 or HydSN_1658 or HydSN_1659 or HydSN_0058 or HydSN_0059

Genes: HydSN_0044, HydSN_0045, HydSN_0046, HydSN_0047, HydSN_1657, HydSN_1658, HydSN_1659, HydSN_0058, HydSN_0059